Exchange/demand reaction in Acidaminococcus fermentans DSM 20731
Subsystem of panAcidaminococcus_fermentans (opencobra/cobratoolbox), a genome-scale metabolic model of Acidaminococcus fermentans DSM 20731. It holds 124 reactions and 106 genes.

1. Demand for ATP, Cytosolic (DM_atp_c_)
   ATP + H2O -> ADP + H+ + phosphate  (cytosol)

2. DNA replication (dreplication)
   -> DNA replication  (cytosol)
   Genes: unknown gene and (g.2555.peg.1712 or g.2555.peg.74) and (g.2555.peg.377 or g.2555.peg.1110) and g.2555.peg.838 and (g.2555.peg.1935 or g.2555.peg.1137) and g.2555.peg.1141 and g.2555.peg.1766 and g.2555.peg.1006 and g.2555.peg.264 and unknown gene and g.2555.peg.312 and unknown gene and g.2555.peg.721 and g.2555.peg.1734 and g.2555.peg.382 and g.2555.peg.1465 and g.2555.peg.731 and unknown gene and g.2555.peg.546 and g.2555.peg.684 and g.2555.peg.439 and g.2555.peg.625 and unknown gene

3. Protein biosynthesis (pbiosynthesis)
   -> Protein biosynthesis  (cytosol)
   Genes: g.2555.peg.1061 and g.2555.peg.825 and g.2555.peg.75 and g.2555.peg.58 and g.2555.peg.1610 and g.2555.peg.869 and g.2555.peg.2045 and g.2555.peg.389 and g.2555.peg.1534 and g.2555.peg.1281 and g.2555.peg.678 and g.2555.peg.1551 and g.2555.peg.1348 and g.2555.peg.1080 and g.2555.peg.238 and g.2555.peg.1982 and g.2555.peg.907 and g.2555.peg.920 and g.2555.peg.1674 and g.2555.peg.1571 and g.2555.peg.1212 and g.2555.peg.1748 and g.2555.peg.1310 and g.2555.peg.305 and g.2555.peg.1751 and g.2555.peg.1019 and g.2555.peg.535 and g.2555.peg.1981 and g.2555.peg.1077 and g.2555.peg.1745 and g.2555.peg.1042 and g.2555.peg.1417 and g.2555.peg.551 and g.2555.peg.908 and g.2555.peg.1494 and g.2555.peg.98 and g.2555.peg.1437 and g.2555.peg.1201 and (g.2555.peg.1269 or g.2555.peg.1616) and g.2555.peg.650 and g.2555.peg.1152 and g.2555.peg.1525 and unknown gene and g.2555.peg.1471 and g.2555.peg.1197 and g.2555.peg.1167 and g.2555.peg.1949 and g.2555.peg.289 and g.2555.peg.1708 and g.2555.peg.1476 and g.2555.peg.1070 and g.2555.peg.1381 and g.2555.peg.1221 and g.2555.peg.1993 and g.2555.peg.1667 and g.2555.peg.1977 and g.2555.peg.548 and g.2555.peg.1511 and g.2555.peg.507 and g.2555.peg.1251 and g.2555.peg.1974 and g.2555.peg.1579 and g.2555.peg.1607 and g.2555.peg.1234 and unknown gene and g.2555.peg.1497 and g.2555.peg.1934 and g.2555.peg.1801 and g.2555.peg.1562 and g.2555.peg.1574 and g.2555.peg.48 and g.2555.peg.1183 and g.2555.peg.571 and g.2555.peg.1214 and g.2555.peg.741 and g.2555.peg.1779 and g.2555.peg.1339

4. RNA transcription (rtranscription)
   -> RNA transcription  (cytosol)
   Genes: g.2555.peg.991 and g.2555.peg.1701 and unknown gene and g.2555.peg.1321 and unknown gene and g.2555.peg.839 and g.2555.peg.1144 and g.2555.peg.1178 and g.2555.peg.168 and g.2555.peg.949 and unknown gene and g.2555.peg.614 and unknown gene

Boundary reactions, cytosol, both ways: 4,5-dihydroxy-2,3-pentanedione; Produced biomass.

Boundary reactions, cytosol, leaves the system: L-homocysteine.

Boundary reactions, extracellular space, both ways: 1,5-Diaminopentane; meso-2,6-Diaminoheptanedioate; 2-Demethylmenaquinone 8; 2-Oxobutanoate; 3-methyl-2-oxopentanoate; L-cysteate(1-); Acetate; Acetaldehyde; N-acetyl-D-glucosamine; Adenine; Adenosylcobalamin; 2-Oxoglutarate; L-alanine; Arbutin; L-arginine; Arsenobetaine; L-aspartate; Biotin; Butyrate; butanesulfonate; calcium(2+); Cob(I)alamin; Cob(II)alamin; Cadmium; L-cysteinylglycine; Citrate; Chloride; Carbon dioxide; Co2+; chromate; cytosine; Cu2+; L-cysteine; Cytidine; 2-deoxyadenosine; Deoxycytidine; Deoxyguanosine; ethanesulfonate; Fe2+; Fe3+; Formate; D-Fructose; Fumarate; galactitol; D-Glucosamine; glycolaldehyde; D-glucose; L-glutamine; L-glutamate; Glutarate; glycine betaine; Glycerol; Guanine; proton; Hydrogen; Water; hexanesulfonate; Hg2+; Hypoxanthine; L-isoleucine; Inosine; Isethionic acid; potassium; D-lactate; L-leucine; L-lysine; L-malate; Maltose; D-Mannose; D-Methionine; L-methionine; L-methionine-R-sulfoxide; L-Methionine Sulfoxide; magnesium; Mn2+; D-Mannitol; 3-(n-Morpholino)Propanesulfonic Acid; Menaquinone 8; methanesulfonate; Sodium; Nicotinate; Ammonium; O2; octadecanoate (n-C18:0); Ornithine; Lead; L-phenylalanine; Protoheme; hydrogenphosphate; Propionate; L-proline; Putrescine; Pyridoxamine; Pyridoxal; Pyridoxine; Ubiquinone-8; Riboflavin; Salicin; D-glucitol; L-serine; Siroheme; sulfate; Spermidine; Succinate; Sucrose; sulfoacetate; Taurine; Thiamin; Thymidine; Trehalose; tetradecanoate (n-C14:0); L-tyrosine; uracil; Uridine; L-valine; Xanthine; Zinc.

Genes: g.2555.peg.1712, g.2555.peg.74, g.2555.peg.377, g.2555.peg.1110, g.2555.peg.838, g.2555.peg.1935, g.2555.peg.1137, g.2555.peg.1141, g.2555.peg.1766, g.2555.peg.1006, g.2555.peg.264, g.2555.peg.312, g.2555.peg.721, g.2555.peg.1734, g.2555.peg.382, g.2555.peg.1465, g.2555.peg.731, g.2555.peg.546, g.2555.peg.684, g.2555.peg.439, g.2555.peg.625, g.2555.peg.1061, g.2555.peg.825, g.2555.peg.75, g.2555.peg.58, g.2555.peg.1610, g.2555.peg.869, g.2555.peg.2045, g.2555.peg.389, g.2555.peg.1534, g.2555.peg.1281, g.2555.peg.678, g.2555.peg.1551, g.2555.peg.1348, g.2555.peg.1080, g.2555.peg.238, g.2555.peg.1982, g.2555.peg.907, g.2555.peg.920, g.2555.peg.1674, g.2555.peg.1571, g.2555.peg.1212, g.2555.peg.1748, g.2555.peg.1310, g.2555.peg.305, g.2555.peg.1751, g.2555.peg.1019, g.2555.peg.535, g.2555.peg.1981, g.2555.peg.1077, g.2555.peg.1745, g.2555.peg.1042, g.2555.peg.1417, g.2555.peg.551, g.2555.peg.908, g.2555.peg.1494, g.2555.peg.98, g.2555.peg.1437, g.2555.peg.1201, g.2555.peg.1269, g.2555.peg.1616, g.2555.peg.650, g.2555.peg.1152, g.2555.peg.1525, g.2555.peg.1471, g.2555.peg.1197, g.2555.peg.1167, g.2555.peg.1949, g.2555.peg.289, g.2555.peg.1708, g.2555.peg.1476, g.2555.peg.1070, g.2555.peg.1381, g.2555.peg.1221, g.2555.peg.1993, g.2555.peg.1667, g.2555.peg.1977, g.2555.peg.548, g.2555.peg.1511, g.2555.peg.507, g.2555.peg.1251, g.2555.peg.1974, g.2555.peg.1579, g.2555.peg.1607, g.2555.peg.1234, g.2555.peg.1497, g.2555.peg.1934, g.2555.peg.1801, g.2555.peg.1562, g.2555.peg.1574, g.2555.peg.48, g.2555.peg.1183, g.2555.peg.571, g.2555.peg.1214, g.2555.peg.741, g.2555.peg.1779, g.2555.peg.1339, g.2555.peg.991, g.2555.peg.1701, g.2555.peg.1321, g.2555.peg.839, g.2555.peg.1144, g.2555.peg.1178, g.2555.peg.168, g.2555.peg.949, g.2555.peg.614